Kluyvera_ascorbata_ATCC_33433 (opencobra/cobratoolbox): Nucleotide sugar metabolism
Organism: Kluyvera ascorbata ATCC 33433
3 reactions and 2 genes.

1. glucose-1-phosphate thymidylyltransferase, EC 2.7.7.24
   proton + D-Glucose 1-phosphate + dTTP -> Diphosphate + dTDP-glucose(2-)  (cytosol)
   Genes: g.241367.CDS.3970

2. dTDPglucose 4,6-dehydratase, EC 4.2.1.46
   dTDP-glucose(2-) -> Water + dTDP-4-dehydro-6-deoxy-alpha-D-glucose(2-)  (cytosol)
   Genes: g.241367.CDS.3370

3. dTDP-4-dehydrorhamnose 3,5-epimerase, EC 5.1.3.13
   dTDP-4-dehydro-6-deoxy-alpha-D-glucose(2-) -> dTDP-4-dehydro-6-deoxy-L-mannose(2-)  (cytosol)
   Genes: unknown gene

Genes: g.241367.CDS.3970, g.241367.CDS.3370